Metabolic pathways - Kibdelosporangium phytohabitans (part 9 of 11)
KEGG pathway kphy01100
Organism: Kibdelosporangium phytohabitans (Prokaryotes > Bacteria > Actinomycetota > Kibdelosporangium)
Derived from the reference map by orthology, which does not show that the pathway is active here.

[Further reactions]
- (S)-5-Amino-3-oxohexanoic acid <=> L-3-Aminobutyryl-CoA. (S)-5-Amino-3-oxohexanoic acid + Acetyl-CoA <=> L-3-Aminobutyryl-CoA + Acetoacetate (R10564, EC 2.3.1.247). Catalysed by 3-keto-5-aminohexanoate cleavage enzyme: AOZ06_51485.
- L-3-Aminobutyryl-CoA <=> Crotonoyl-CoA. L-3-Aminobutyryl-CoA <=> Crotonoyl-CoA + Ammonia (R03030, EC 4.3.1.14). Catalysed by 3-aminobutyryl-CoA ammonia-lyase: AOZ06_27980.
- D-Lysine <=> (2R,5S)-2,5-Diaminohexanoate (R02852, EC 5.4.3.3). Catalysed by beta-lysine 5,6-aminomutase alpha subunit: AOZ06_27990; beta-lysine 5,6-aminomutase beta subunit: AOZ06_27985.
- L-Serine <=> D-Serine (R00589, EC 5.1.1.10). Catalysed by amino-acid racemase: AOZ06_30830.
- L-Serine <=> Dehydroalanine. L-Serine <=> Dehydroalanine + H2O (R00590, EC 4.3.1.17). Catalysed by L-serine dehydratase: AOZ06_15580.
- L-Serine <=> L-Cysteine. L-Serine + Hydrogen sulfide <=> L-Cysteine + H2O (R00891, EC 4.2.1.22). Catalysed by cystathionine beta-synthase: AOZ06_06205, AOZ06_29815.
- L-Serine <=> 5,10-Methylenetetrahydromethanopterin. L-Serine + 5,6,7,8-Tetrahydromethanopterin <=> 5,10-Methylenetetrahydromethanopterin + Glycine + H2O (R09099, EC 2.1.2.1). Catalysed by glycine hydroxymethyltransferase: glyA, AOZ06_15575, AOZ06_46420.
- D-Glycerate <=> 2-Hydroxy-3-oxopropanoate. D-Glycerate + NAD+ <=> 2-Hydroxy-3-oxopropanoate + NADH + H+ (R01745, EC 1.1.1.60). Catalysed by 2-hydroxy-3-oxopropionate reductase: AOZ06_46865.
- D-Glycerate <=> 2-Hydroxy-3-oxopropanoate. D-Glycerate + NADP+ <=> 2-Hydroxy-3-oxopropanoate + NADPH + H+ (R01747, EC 1.1.1.60). Catalysed by 2-hydroxy-3-oxopropionate reductase: AOZ06_46865.
- Chitin <=> N-Acetyl-D-glucosamine. Chitin + H2O <=> N-Acetyl-D-glucosamine + Chitin (R01206, EC 3.2.1.14). Catalysed by chitinase: AOZ06_15695, AOZ06_26800, AOZ06_27075, AOZ06_33290, AOZ06_36590, AOZ06_43190, AOZ06_50805, AOZ06_51460.
- Chitosan <=> D-Glucosaminide. Chitosan + H2O <=> D-Glucosaminide + Chitosan (R02833, EC 3.2.1.132). Catalysed by chitosanase: AOZ06_37680.
- Chitin <=> Chitobiose. Chitin + H2O <=> Chitobiose + Chitin (R02334, EC 3.2.1.14). Catalysed by chitinase: AOZ06_15695, AOZ06_26800, AOZ06_27075, AOZ06_33290, AOZ06_36590, AOZ06_43190, AOZ06_50805, AOZ06_51460.
- Chitobiose <=> N-Acetyl-D-glucosamine. Chitobiose + H2O <=> 2 N-Acetyl-D-glucosamine (R00022, EC 3.2.1.52). Catalysed by beta-N-acetylhexosaminidase: AOZ06_01820, AOZ06_41250; hexosaminidase: AOZ06_05695, AOZ06_39880, AOZ06_40605, AOZ06_45710.
- Uroporphyrinogen I <=> Coproporphyrinogen I. Uroporphyrinogen I <=> Coproporphyrinogen I + 4 CO2 (R04972, EC 4.1.1.37). Catalysed by uroporphyrinogen decarboxylase: AOZ06_14815.
- Protoporphyrin <=> Magnesium protoporphyrin. ATP + Protoporphyrin + Magnesium cation + H2O <=> ADP + Orthophosphate + Magnesium protoporphyrin + 2 H+ (R03877, EC 6.6.1.1). Catalysed by magnesium chelatase subunit D: AOZ06_33225; magnesium chelatase subunit I: AOZ06_20265.
- Heme <=> Heme O. Heme + H2O + trans,trans-Farnesyl diphosphate <=> Heme O + Diphosphate (R07411, EC 2.5.1.141). Catalysed by heme o synthase: AOZ06_36295.
- Heme O <=> Heme A. Heme O + H2O + 2 Acceptor <=> Heme A + 2 Reduced acceptor (R07412, EC 1.17.99.9). Catalysed by heme a synthase: AOZ06_36240.
- Heme <=> Biliverdin. Heme + 6 Reduced ferredoxin + 3 Oxygen + 6 H+ <=> Biliverdin + Fe2+ + CO + 6 Oxidized ferredoxin + 3 H2O (R11579, EC 1.14.15.20). Catalysed by heme oxygenase (biliverdin-producing, ferredoxin): AOZ06_03105.
- Hydroxyproline <=> L-1-Pyrroline-3-hydroxy-5-carboxylate. Hydroxyproline + NAD+ <=> L-1-Pyrroline-3-hydroxy-5-carboxylate + NADH + H+ (R03291, EC 1.5.1.2). Catalysed by pyrroline-5-carboxylate reductase: AOZ06_27740, AOZ06_50545.
- Hydroxyproline <=> L-1-Pyrroline-3-hydroxy-5-carboxylate. Hydroxyproline + NADP+ <=> L-1-Pyrroline-3-hydroxy-5-carboxylate + NADPH + H+ (R03293, EC 1.5.1.2). Catalysed by pyrroline-5-carboxylate reductase: AOZ06_27740, AOZ06_50545.
- L-Proline <=> D-Proline (R01255, EC 5.1.1.4). Catalysed by proline racemase: AOZ06_09410.
- UMP <=> UTP. UTP + H2O <=> UMP + Diphosphate (R00662, EC 3.6.1.-). Catalysed by nucleoside triphosphate pyrophosphatase: AOZ06_48405.
- UMP <=> Uridine. UMP + H2O <=> Uridine + Orthophosphate (R00963, EC 3.1.3.5). Catalysed by 5'-nucleotidase: AOZ06_18495, AOZ06_39855; 5'-nucleotidase: AOZ06_02980; 5'/3'-nucleotidase: AOZ06_25015.
- UMP <=> Uracil. UMP + Diphosphate <=> Uracil + 5-Phospho-alpha-D-ribose 1-diphosphate (R00966, EC 2.4.2.9). Catalysed by uracil phosphoribosyltransferase: AOZ06_48640; pyrimidine operon attenuation protein / uracil phosphoribosyltransferase: AOZ06_36715.
- UMP <=> Uridine. UTP + Uridine <=> UDP + UMP (R00967). Catalysed by uridine kinase: AOZ06_40080.
- UMP <=> Uridine. GTP + Uridine <=> GDP + UMP (R00968, EC 2.7.1.48). Catalysed by uridine kinase: AOZ06_40080.
- UMP <=> Uridine. ITP + Uridine <=> IDP + UMP (R00970). Catalysed by uridine kinase: AOZ06_40080.
- UMP <=> Uridine. dGTP + Uridine <=> dGDP + UMP (R01880). Catalysed by uridine kinase: AOZ06_40080.
- UMP <=> Uridine. dTTP + Uridine <=> dTDP + UMP (R02097). Catalysed by uridine kinase: AOZ06_40080.
- UMP <=> Uridine. dCTP + Uridine <=> dCDP + UMP (R02327). Catalysed by uridine kinase: AOZ06_40080.
- UMP <=> Uridine. dUTP + Uridine <=> dUDP + UMP (R02332). Catalysed by uridine kinase: AOZ06_40080.
- Thiamin diphosphate <=> Thiamin monophosphate. Thiamin diphosphate + H2O <=> Thiamin monophosphate + Orthophosphate (R00615, EC 3.6.1.-). Catalysed by ribosome biogenesis GTPase / thiamine phosphate phosphatase: AOZ06_05730, AOZ06_47975.
- Thiamin diphosphate <=> Thiamin triphosphate. Thiamin diphosphate + ADP <=> Thiamin triphosphate + AMP (R11319, EC 2.7.4.3). Catalysed by adenylate kinase: AOZ06_49650.
- 1-Phosphatidyl-D-myo-inositol <=> Inositol 1-phosphate. 1-Phosphatidyl-D-myo-inositol + H2O <=> Inositol 1-phosphate + 1,2-Diacyl-sn-glycerol (R03332, EC 3.1.4.3, 4.6.1.13). Catalysed by phospholipase C: AOZ06_00785, AOZ06_18480; 1-phosphatidylinositol phosphodiesterase: AOZ06_27935.
- Inositol 1-phosphate <=> myo-Inositol. Inositol 1-phosphate + H2O <=> myo-Inositol + Orthophosphate (R01185, EC 3.1.3.25). Catalysed by myo-inositol-1(or 4)-monophosphatase: AOZ06_05230, AOZ06_14620, AOZ06_19105, AOZ06_48930, AOZ06_50305.
- myo-Inositol <=> 2,4,6/3,5-Pentahydroxycyclohexanone. myo-Inositol + NAD+ <=> 2,4,6/3,5-Pentahydroxycyclohexanone + NADH + H+ (R01183, EC 1.1.1.18). Catalysed by myo-inositol 2-dehydrogenase / D-chiro-inositol 1-dehydrogenase: AOZ06_51545.
- 2,4,6/3,5-Pentahydroxycyclohexanone <=> 3D-3,5/4-Trihydroxycyclohexane-1,2-dione. 2,4,6/3,5-Pentahydroxycyclohexanone <=> 3D-3,5/4-Trihydroxycyclohexane-1,2-dione + H2O (R02782, EC 4.2.1.44). Catalysed by inosose dehydratase: AOZ06_51540.
- 3D-3,5/4-Trihydroxycyclohexane-1,2-dione <=> 5-Deoxy-D-glucuronate. 3D-3,5/4-Trihydroxycyclohexane-1,2-dione + H2O <=> 5-Deoxy-D-glucuronate (R08603, EC 3.7.1.22). Catalysed by 3D-(3,5/4)-trihydroxycyclohexane-1,2-dione acylhydrolase (decyclizing): AOZ06_51505.
- 5-Deoxy-D-glucuronate <=> 2-Deoxy-5-keto-D-gluconic acid (R08503, EC 5.3.1.30). Catalysed by 5-deoxy-glucuronate isomerase: AOZ06_51510.
- 1-Phosphatidyl-D-myo-inositol <=> Phosphatidyl-myo-inositol monomannoside. GDP-D-mannose + 1-Phosphatidyl-D-myo-inositol <=> GDP + Phosphatidyl-myo-inositol monomannoside (R12038, EC 2.4.1.345). Catalysed by phosphatidyl-myo-inositol alpha-mannosyltransferase: AOZ06_37115.
- Triacylated phosphatidyl-myo-inositol monomannoside <=> Triacylated phosphatidyl-myo-inositol dimannoside. GDP-D-mannose + Triacylated phosphatidyl-myo-inositol monomannoside <=> GDP + Triacylated phosphatidyl-myo-inositol dimannoside (R12041, EC 2.4.1.346). Catalysed by phosphatidyl-myo-inositol dimannoside synthase: AOZ06_13605.
- Triacylated phosphatidyl-myo-inositol dimannoside <=> Triacylated phosphatidyl-myo-inositol trimannoside. GDP-D-mannose + Triacylated phosphatidyl-myo-inositol dimannoside <=> GDP + Triacylated phosphatidyl-myo-inositol trimannoside (R11994, EC 2.4.1.-). Catalysed by alpha-1,6-mannosyltransferase: AOZ06_50295.
- Phosphatidyl-myo-inositol monomannoside <=> Phosphatidyl-myo-inositol dimannoside. GDP-D-mannose + Phosphatidyl-myo-inositol monomannoside <=> GDP + Phosphatidyl-myo-inositol dimannoside (R12040, EC 2.4.1.346). Catalysed by phosphatidyl-myo-inositol dimannoside synthase: AOZ06_13605.
- Menaquinone <=> Menaquinol. Menaquinone + H+ + NADH <=> Menaquinol + NAD+ (R02964, EC 1.6.5.2). Catalysed by NAD(P)H dehydrogenase (quinone): AOZ06_21635, AOZ06_24620; NAD(P)H dehydrogenase (quinone): AOZ06_03460, AOZ06_40880.
- 4-Hydroxybenzoate <=> 4-Hydroxybenzaldehyde. 4-Hydroxybenzaldehyde + NAD+ + H2O <=> 4-Hydroxybenzoate + NADH + H+ (R01293, EC 1.2.1.28). Catalysed by benzaldehyde dehydrogenase (NAD): AOZ06_20955, AOZ06_39995.
- 4-Hydroxybenzoate <=> 3,4-Dihydroxybenzoate. 4-Hydroxybenzoate + Oxygen + NADPH + H+ <=> 3,4-Dihydroxybenzoate + NADP+ + H2O (R01298, EC 1.14.13.2). Catalysed by p-hydroxybenzoate 3-monooxygenase: AOZ06_34190, AOZ06_42375.
- 2-Polyprenyl-6-methoxy-1,4-benzoquinone <=> 2-Polyprenyl-3-methyl-6-methoxy-1,4-benzoquinone. 2-Polyprenyl-6-methoxy-1,4-benzoquinone + S-Adenosyl-L-methionine <=> 2-Polyprenyl-3-methyl-6-methoxy-1,4-benzoquinone + S-Adenosyl-L-homocysteine (R08774). Catalysed by demethylmenaquinone methyltransferase / 2-methoxy-6-polyprenyl-1,4-benzoquinol methylase: AOZ06_50290.
- Links Ubiquinol and Ubiquinone. 2 Ubiquinol + Oxygen + 4 H+ <=> 2 Ubiquinone + 2 H2O + 4 H+ (R11325, EC 7.1.1.7). Catalysed by cytochrome bd ubiquinol oxidase subunit I: AOZ06_00740, AOZ06_17950; cytochrome bd ubiquinol oxidase subunit II: AOZ06_00745, AOZ06_17955.
- meso-2,6-Diaminoheptanedioate <=> UDP-N-acetylmuramoyl-L-alanyl-gamma-D-glutamyl-meso-2,6-diaminopimelate. ATP + UDP-N-acetylmuramoyl-L-alanyl-D-glutamate + meso-2,6-Diaminoheptanedioate <=> ADP + Orthophosphate + UDP-N-acetylmuramoyl-L-alanyl-gamma-D-glutamyl-meso-2,6-diaminopimelate (R02788, EC 6.3.2.13). Catalysed by UDP-N-acetylmuramoyl-L-alanyl-D-glutamate--2,6-diaminopimelate ligase: AOZ06_43735.
- UDP-N-acetylmuramoyl-L-alanyl-gamma-D-glutamyl-meso-2,6-diaminopimelate <=> UDP-N-acetylmuramoyl-L-alanyl-D-glutamyl-6-carboxy-L-lysyl-D-alanyl-D-alanine. ATP + UDP-N-acetylmuramoyl-L-alanyl-gamma-D-glutamyl-meso-2,6-diaminopimelate + D-Alanyl-D-alanine <=> ADP + Orthophosphate + UDP-N-acetylmuramoyl-L-alanyl-D-glutamyl-6-carboxy-L-lysyl-D-alanyl-D-alanine (R04617, EC 6.3.2.10). Catalysed by UDP-N-acetylmuramoyl-tripeptide--D-alanyl-D-alanine ligase: AOZ06_43730.
- UDP-N-acetylmuramoyl-L-alanyl-D-glutamyl-6-carboxy-L-lysyl-D-alanyl-D-alanine <=> Undecaprenyl-diphospho-N-acetylmuramoyl-L-alanyl-D-glutamyl-meso-2,6-diaminopimeloyl-D-alanyl-D-alanine. UDP-N-acetylmuramoyl-L-alanyl-D-glutamyl-6-carboxy-L-lysyl-D-alanyl-D-alanine + di-trans,poly-cis-Undecaprenyl phosphate <=> UMP + Undecaprenyl-diphospho-N-acetylmuramoyl-L-alanyl-D-glutamyl-meso-2,6-diaminopimeloyl-D-alanyl-D-alanine (R05630, EC 2.7.8.13). Catalysed by phospho-N-acetylmuramoyl-pentapeptide-transferase: AOZ06_43725.
- Undecaprenyl-diphospho-N-acetylmuramoyl-L-alanyl-D-glutamyl-meso-2,6-diaminopimeloyl-D-alanyl-D-alanine <=> Undecaprenyl-diphospho-N-acetylmuramoyl-(N-acetylglucosamine)-L-alanyl-D-glutamyl-meso-2,6-diaminopimeloyl-D-alanyl-D-alanine. Undecaprenyl-diphospho-N-acetylmuramoyl-L-alanyl-D-glutamyl-meso-2,6-diaminopimeloyl-D-alanyl-D-alanine + UDP-N-acetyl-alpha-D-glucosamine <=> Undecaprenyl-diphospho-N-acetylmuramoyl-(N-acetylglucosamine)-L-alanyl-D-glutamyl-meso-2,6-diaminopimeloyl-D-alanyl-D-alanine + UDP (R05032, EC 2.4.1.227). Catalysed by UDP-N-acetylglucosamine--N-acetylmuramyl-(pentapeptide) pyrophosphoryl-undecaprenol N-acetylglucosamine transferase: AOZ06_43710.
- Sucrose <=> D-Glucose + D-Fructose. Sucrose + H2O <=> D-Fructose + D-Glucose (R00801, EC 3.2.1.20). Catalysed by alpha-glucosidase: AOZ06_11285, AOZ06_13555, AOZ06_18485.
- alpha,alpha-Trehalose <=> D-Glucose. alpha,alpha-Trehalose + Orthophosphate <=> D-Glucose + beta-D-Glucose 1-phosphate (R02727, EC 2.4.1.64). Catalysed by alpha,alpha-trehalose phosphorylase: AOZ06_52145.
- UDP-glucose <=> alpha,alpha'-Trehalose 6-phosphate. UDP-glucose + alpha-D-Glucose 6-phosphate <=> UDP + alpha,alpha'-Trehalose 6-phosphate (R02737, EC 2.4.1.15). Catalysed by trehalose 6-phosphate synthase: AOZ06_02450.
- Cellobiose <=> D-Glucose. Cellobiose + H2O <=> 2 D-Glucose (R00306, EC 3.2.1.21). Catalysed by beta-glucosidase: AOZ06_10165, AOZ06_19435; beta-glucosidase: AOZ06_00215, AOZ06_03925, AOZ06_06235, AOZ06_26495, AOZ06_42250.
- Cellulose <=> Cellodextrin. Cellulose + H2O <=> Cellulose + Cellodextrin (R11307, EC 3.2.1.4). Catalysed by endoglucanase: AOZ06_07525, AOZ06_10145, AOZ06_38865, AOZ06_47370.
- Cellodextrin <=> Cellobiose. Cellodextrin + (n-2) H2O <=> (n-2) D-Glucose + Cellobiose (R02887, EC 3.2.1.21). Catalysed by beta-glucosidase: AOZ06_10165, AOZ06_19435; beta-glucosidase: AOZ06_00215, AOZ06_03925, AOZ06_06235, AOZ06_26495, AOZ06_42250.
- Cellodextrin <=> Cellobiose (R11308, EC 3.2.1.4). Catalysed by endoglucanase: AOZ06_07525, AOZ06_10145, AOZ06_38865, AOZ06_47370.
- beta-D-Glucoside <=> D-Glucose. beta-D-Glucoside + H2O <=> D-Glucose + ROH (R03527, EC 3.2.1.21). Catalysed by beta-glucosidase: AOZ06_10165, AOZ06_19435; beta-glucosidase: AOZ06_00215, AOZ06_03925, AOZ06_06235, AOZ06_26495, AOZ06_42250.
- D-Glucuronolactone <=> D-Glucarate. D-Glucuronolactone + NAD+ + 2 H2O <=> D-Glucarate + NADH + H+ (R02957, EC 1.2.1.3). Catalysed by aldehyde dehydrogenase (NAD+): AOZ06_11325, AOZ06_48655.
- D-Glucarate <=> 5-Dehydro-4-deoxy-D-glucarate. D-Glucarate <=> 5-Dehydro-4-deoxy-D-glucarate + H2O (R02752, EC 4.2.1.40). Catalysed by glucarate dehydratase: AOZ06_14490.
- 5-Dehydro-4-deoxy-D-glucarate <=> 2,5-Dioxopentanoate. 5-Dehydro-4-deoxy-D-glucarate <=> 2,5-Dioxopentanoate + H2O + CO2 (R02279, EC 4.2.1.41). Catalysed by 5-dehydro-4-deoxyglucarate dehydratase: AOZ06_14485.
- 2,5-Dioxopentanoate <=> 2-Oxoglutarate. 2,5-Dioxopentanoate + NAD+ + H2O <=> 2-Oxoglutarate + NADH + H+ (R11768, EC 1.2.1.-). Catalysed by alpha-ketoglutaric semialdehyde dehydrogenase: AOZ06_21140.
- D-Glucarate <=> 2-Dehydro-3-deoxy-D-glucarate. D-Glucarate <=> 2-Dehydro-3-deoxy-D-glucarate + H2O (R08056, EC 4.2.1.40). Catalysed by glucarate dehydratase: AOZ06_14490.
- L-Xylulose <=> L-Xylulose 1-phosphate. ATP + L-Xylulose <=> ADP + L-Xylulose 1-phosphate (R01902, EC 2.7.1.5). Catalysed by rhamnulokinase: AOZ06_20880.
- O-Succinyl-L-homoserine <=> 2-Oxobutanoate. O-Succinyl-L-homoserine + H2O <=> 2-Oxobutanoate + Succinate + Ammonia (R00999, EC 2.5.1.48). Catalysed by cystathionine gamma-synthase: AOZ06_06225, AOZ06_36215.
- O-Succinyl-L-homoserine <=> L-Homocysteine. O-Succinyl-L-homoserine + Hydrogen sulfide <=> L-Homocysteine + Succinate (R01288, EC 2.5.1.48). Catalysed by cystathionine gamma-synthase: AOZ06_06225, AOZ06_36215.
- Adenosyl cobyrinate hexaamide <=> Adenosyl cobinamide. Adenosyl cobyrinate hexaamide + (R)-1-Aminopropan-2-ol <=> Adenosyl cobinamide + H2O (R05226, EC 3.5.1.90). Catalysed by adenosylcobinamide hydrolase: AOZ06_28410.
- Indole-3-acetaldehyde <=> Indole-3-acetate. Indole-3-acetaldehyde + NAD+ + H2O <=> Indole-3-acetate + NADH + H+ (R02678, EC 1.2.1.3). Catalysed by aldehyde dehydrogenase (NAD+): AOZ06_11325, AOZ06_48655.
- (Indol-3-yl)acetamide <=> Indole-3-acetate. (Indol-3-yl)acetamide + H2O <=> Indole-3-acetate + Ammonia (R03096, EC 3.5.1.4). Catalysed by amidase: AOZ06_07950, AOZ06_09355, AOZ06_09685, AOZ06_16700, AOZ06_17165, AOZ06_17685, AOZ06_29075, AOZ06_34505, amiE.
- (Indol-3-yl)acetamide <=> 3-Indoleacetonitrile. (Indol-3-yl)acetamide <=> 3-Indoleacetonitrile + H2O (R04020, EC 4.2.1.84). Catalysed by nitrile hydratase subunit alpha: AOZ06_41875; nitrile hydratase subunit beta: AOZ06_41880, AOZ06_41885.
- Phenylacetyl-CoA <=> Phenylacetic acid. Phenylacetyl-CoA + H2O <=> Phenylacetic acid + CoA (R09840, EC 3.1.2.-). Catalysed by acyl-CoA thioesterase: AOZ06_09450.
- 3-Oxoadipate <=> 2-Maleylacetate. 3-Oxoadipate + NAD+ <=> 2-Maleylacetate + NADH + H+ (R02988, EC 1.3.1.32). Catalysed by maleylacetate reductase: AOZ06_37210.
- 3-Oxoadipate <=> 2-Maleylacetate. 3-Oxoadipate + NADP+ <=> 2-Maleylacetate + NADPH + H+ (R02989, EC 1.3.1.32). Catalysed by maleylacetate reductase: AOZ06_37210.
- L-Formylkynurenine <=> Formylanthranilate. L-Formylkynurenine + H2O <=> Formylanthranilate + L-Alanine (R03936, EC 3.7.1.3). Catalysed by kynureninase: AOZ06_24255, AOZ06_33165.
- Anthranilate <=> L-Kynurenine. L-Kynurenine + H2O <=> Anthranilate + L-Alanine (R00987, EC 3.7.1.3). Catalysed by kynureninase: AOZ06_24255, AOZ06_33165.
- 2-Aminophenol <=> 2-Aminophenoxazin-3-one. 4 2-Aminophenol + 3 Oxygen <=> 2 2-Aminophenoxazin-3-one + 6 H2O (R00074, EC 1.10.3.4). Catalysed by o-aminophenol oxidase: AOZ06_18215.
- 3-Hydroxyanthranilate <=> Cinnavalininate. 2 3-Hydroxyanthranilate + 4 Oxygen <=> Cinnavalininate + 2 Superoxide + 2 Hydrogen peroxide + 2 H+ (R02670, EC 1.11.1.21, 1.11.1.6). Catalysed by catalase: AOZ06_08560, AOZ06_39330; catalase-peroxidase: AOZ06_22030, AOZ06_39825.
- Nicotinate D-ribonucleotide <=> Nicotinate. Nicotinate D-ribonucleotide + Diphosphate + ADP + Orthophosphate <=> Nicotinate + 5-Phospho-alpha-D-ribose 1-diphosphate + ATP + H2O + H+ (R01724, EC 6.3.4.21). Catalysed by nicotinate phosphoribosyltransferase: AOZ06_09740.
- Nicotinate <=> Nicotinamide. Nicotinamide + H2O <=> Nicotinate + Ammonia (R01268, EC 3.5.1.19). Catalysed by nicotinamidase/pyrazinamidase: AOZ06_09735.
- Nicotinate D-ribonucleotide <=> Deamino-NAD+. Deamino-NAD+ + H2O <=> AMP + Nicotinate D-ribonucleotide (R03004, EC 3.6.1.22). Catalysed by NAD+ diphosphatase: AOZ06_07285, AOZ06_27675.
- Nicotinate D-ribonucleotide <=> Nicotinate D-ribonucleoside. Nicotinate D-ribonucleotide + H2O <=> Nicotinate D-ribonucleoside + Orthophosphate (R03346, EC 3.1.3.5). Catalysed by 5'-nucleotidase: AOZ06_18495, AOZ06_39855; 5'-nucleotidase: AOZ06_02980; 5'/3'-nucleotidase: AOZ06_25015.
- Nicotinate D-ribonucleoside <=> Nicotinate. Nicotinate D-ribonucleoside + Orthophosphate <=> Nicotinate + alpha-D-Ribose 1-phosphate + H+ (R02295, EC 2.4.2.1). Catalysed by purine-nucleoside phosphorylase: AOZ06_48585.
- NAD+ <=> NADP+. ATP + NAD+ <=> ADP + NADP+ (R00104, EC 2.7.1.23). Catalysed by NAD+ kinase: ppnK (AOZ06_15420), AOZ06_20760.
- NAD+ <=> NADP+. NADPH + NAD+ <=> NADP+ + NADH (R00112, EC 1.6.1.1). Catalysed by NAD(P) transhydrogenase: AOZ06_45915.
- NAD+ <=> Nicotinamide. NAD+ + Histone N6-acetyl-L-lysine + H2O <=> Nicotinamide + Histone-L-lysine + O-Acetyl-ADP-ribose + H+ (R10633, EC 2.3.1.286). Catalysed by NAD-dependent protein deacetylase/lipoamidase: AOZ06_34465.
- NAD+ <=> Nicotinamide. NAD+ + Protein N6-acetyl-L-lysine + H2O <=> Nicotinamide + Protein lysine + O-Acetyl-ADP-ribose + H+ (R10634, EC 2.3.1.286). Catalysed by NAD-dependent protein deacetylase/lipoamidase: AOZ06_34465.
- NAD+ <=> NADP+. NADPH + NAD+ + H+ <=> NADP+ + NADH + H+ (R13176, EC 7.1.1.1). Catalysed by proton-translocating NAD(P)+ transhydrogenase subunit alpha: AOZ06_12420, AOZ06_12425; proton-translocating NAD(P)+ transhydrogenase subunit beta: AOZ06_12430.
- dGDP <=> dGTP. dGTP + Pyruvate <=> dGDP + Phosphoenolpyruvate (R01858, EC 2.7.1.40). Catalysed by pyruvate kinase: AOZ06_43225.
- dGDP <=> dGMP. ATP + dGMP <=> ADP + dGDP (R02090, EC 2.7.4.8). Catalysed by guanylate kinase: AOZ06_36675.
- dCDP <=> dCMP. ATP + dCMP <=> ADP + dCDP (R01665, EC 2.7.4.25). Catalysed by CMP/dCMP kinase: AOZ06_15725.
- Links Enzyme N6-(lipoyl)lysine + 4-Methyl-2-oxopentanoate and [Dihydrolipoyllysine-residue (2-methylpropanoyl)transferase] S-(3-methylbutanoyl)dihydrolipoyllysine. 4-Methyl-2-oxopentanoate + Enzyme N6-(lipoyl)lysine <=> [Dihydrolipoyllysine-residue (2-methylpropanoyl)transferase] S-(3-methylbutanoyl)dihydrolipoyllysine + CO2 (R01702, EC 1.2.4.4). Catalysed by 2-oxoisovalerate dehydrogenase E1 component subunit alpha: AOZ06_09960, AOZ06_52395; 2-oxoisovalerate dehydrogenase E1 component subunit beta: AOZ06_09965, AOZ06_52400; 2-oxoisovalerate dehydrogenase E1 component: AOZ06_36135.
- 1,4-beta-D-Mannan <=> D-Mannose. 1,4-beta-D-Mannan + (n-1) H2O <=> n D-Mannose (R01332, EC 3.2.1.78). Catalysed by mannan endo-1,4-beta-mannosidase: AOZ06_45685, AOZ06_50960.
- L-Alanine <=> Pyruvate. L-Alanine + NAD+ + H2O <=> Pyruvate + Ammonia + NADH + H+ (R00396, EC 1.4.1.1). Catalysed by alanine dehydrogenase: AOZ06_47685.
- L-Alanine <=> D-Alanine (R00401, EC 5.1.1.1). Catalysed by alanine racemase: AOZ06_49375.
- 2,3-Dihydroxytoluene <=> 2-Hydroxy-6-keto-2,4-heptadienoate. 2,3-Dihydroxytoluene + Oxygen <=> 2-Hydroxy-6-keto-2,4-heptadienoate (R04089, EC 1.13.11.2). Catalysed by catechol 2,3-dioxygenase: AOZ06_28925.
- Formate <=> CO2. Formate + NAD+ <=> H+ + CO2 + NADH (R00519, EC 1.17.1.9). Catalysed by formate dehydrogenase major subunit: AOZ06_34705, AOZ06_34710; formate dehydrogenase iron-sulfur subunit: AOZ06_34715.
- L-Citrulline <=> L-Arginine. L-Arginine + H2O <=> L-Citrulline + Ammonia (R00552, EC 3.5.3.6). Catalysed by arginine deiminase: AOZ06_00630.
- N(omega)-Hydroxyarginine <=> Nitric oxide. 2 N(omega)-Hydroxyarginine + Reduced flavodoxin + 2 Oxygen <=> 2 L-Citrulline + 2 Nitric oxide + Oxidized flavodoxin + 2 H2O (R11713, EC 1.14.14.47). Catalysed by nitric-oxide synthase, bacterial: AOZ06_05175, AOZ06_41055, AOZ06_46845, AOZ06_51945, AOZ06_52570.
- 4-Guanidinobutanamide <=> 4-Guanidinobutanoate. 4-Guanidinobutanamide + H2O <=> 4-Guanidinobutanoate + Ammonia (R03180, EC 3.5.1.4). Catalysed by amidase: AOZ06_07950, AOZ06_09355, AOZ06_09685, AOZ06_16700, AOZ06_17165, AOZ06_17685, AOZ06_29075, AOZ06_34505, amiE.
- 4-Guanidinobutanoate <=> 4-Aminobutanoate. L-Arginine + 4-Aminobutanoate <=> L-Ornithine + 4-Guanidinobutanoate (R01989, EC 2.1.4.1). Catalysed by glycine amidinotransferase: AOZ06_16915.
- L-Arginine <=> D-Arginine (R00567, EC 5.1.1.10). Catalysed by amino-acid racemase: AOZ06_30830.
- L-Arginine <=> N(omega)-Hydroxyarginine. 2 L-Arginine + 2 Reduced flavodoxin + 2 Oxygen <=> 2 N(omega)-Hydroxyarginine + 2 Oxidized flavodoxin + 2 H2O (R11712, EC 1.14.14.47). Catalysed by nitric-oxide synthase, bacterial: AOZ06_05175, AOZ06_41055, AOZ06_46845, AOZ06_51945, AOZ06_52570.
- L-Citrulline <=> L-Arginine. 2 L-Arginine + 3 Reduced flavodoxin + 4 Oxygen <=> 2 L-Citrulline + 2 Nitric oxide + 3 Oxidized flavodoxin + 4 H2O (R11711, EC 1.14.14.47). Catalysed by nitric-oxide synthase, bacterial: AOZ06_05175, AOZ06_41055, AOZ06_46845, AOZ06_51945, AOZ06_52570.
- Indole <=> L-Tryptophan. L-Tryptophan + H2O <=> Indole + Pyruvate + Ammonia (R00673, EC 4.1.99.1). Catalysed by tryptophanase: AOZ06_19335.
- Indole <=> L-Tryptophan. L-Serine + Indole <=> L-Tryptophan + H2O (R00674, EC 4.2.1.20). Catalysed by tryptophan synthase alpha chain: AOZ06_21680, AOZ06_22115, AOZ06_42070, AOZ06_43335; tryptophan synthase beta chain: AOZ06_21685, AOZ06_43340; tryptophan synthase beta chain: AOZ06_21745, AOZ06_22095.
- Pyridoxal phosphate <=> Pyridoxamine phosphate. Pyridoxamine phosphate + H2O + Oxygen <=> Pyridoxal phosphate + Ammonia + Hydrogen peroxide (R00277, EC 1.4.3.5). Catalysed by pyridoxamine 5'-phosphate oxidase: AOZ06_03325, AOZ06_31775.
- D-Gluconic acid <=> D-Glucono-1,5-lactone. D-Glucono-1,5-lactone + H2O <=> D-Gluconic acid (R01519, EC 3.1.1.17). Catalysed by gluconolactonase: AOZ06_30795.
- D-Gluconic acid <=> 6-Phospho-D-gluconate. ATP + D-Gluconic acid <=> ADP + 6-Phospho-D-gluconate (R01737, EC 2.7.1.12). Catalysed by gluconokinase: AOZ06_07295.
- 2-Dehydro-3-deoxy-D-gluconate <=> (4S)-4,6-Dihydroxy-2,5-dioxohexanoate. 2-Dehydro-3-deoxy-D-gluconate + NAD+ <=> (4S)-4,6-Dihydroxy-2,5-dioxohexanoate + NADH + H+ (R01542, EC 1.1.1.127). Catalysed by 2-dehydro-3-deoxy-D-gluconate 5-dehydrogenase: AOZ06_11995.
- O-Phospho-L-serine <=> L-Cysteine. O-Phospho-L-serine + Hydrogen sulfide <=> L-Cysteine + Orthophosphate (R07274, EC 2.5.1.47). Catalysed by cysteine synthase: AOZ06_24635, AOZ06_27920, AOZ06_50360.
- O-Phospho-L-serine <=> S-Sulfo-L-cysteine. O-Phospho-L-serine + Thiosulfate <=> S-Sulfo-L-cysteine + Orthophosphate (R12092, EC 2.8.5.1). Catalysed by S-sulfo-L-cysteine synthase (3-phospho-L-serine-dependent): AOZ06_34875.
- Androstenedione <=> Androsta-1,4-diene-3,17-dione. Androstenedione + Acceptor <=> Androsta-1,4-diene-3,17-dione + Reduced acceptor (R09884, EC 1.3.99.4). Catalysed by 3-oxosteroid 1-dehydrogenase: AOZ06_42840, AOZ06_47560.
- Androsta-1,4-diene-3,17-dione <=> 9alpha-Hydroxyandrosta-1,4-diene-3,17-dione. Androsta-1,4-diene-3,17-dione + 2 Reduced ferredoxin + 2 H+ + Oxygen <=> 9alpha-Hydroxyandrosta-1,4-diene-3,17-dione + 2 Oxidized ferredoxin + H2O (R09860, EC 1.14.15.30). Catalysed by 3-ketosteroid 9alpha-monooxygenase subunit A: AOZ06_42845; 3-ketosteroid 9alpha-monooxygenase subunit B: AOZ06_42855.
- 3-Hydroxy-9,10-secoandrosta-1,3,5(10)-triene-9,17-dione <=> 3,4-Dihydroxy-9,10-secoandrosta-1,3,5(10)-triene-9,17-dione. 3-Hydroxy-9,10-secoandrosta-1,3,5(10)-triene-9,17-dione + Reduced FMN + Oxygen <=> 3,4-Dihydroxy-9,10-secoandrosta-1,3,5(10)-triene-9,17-dione + FMN + H2O (R09819, EC 1.14.14.12). Catalysed by 3-hydroxy-9,10-secoandrosta-1,3,5(10)-triene-9,17-dione monooxygenase: AOZ06_29015, AOZ06_31145, AOZ06_42790; 3-hydroxy-9,10-secoandrosta-1,3,5(10)-triene-9,17-dione monooxygenase reductase component: AOZ06_21625, AOZ06_42775.
- 3,4-Dihydroxy-9,10-secoandrosta-1,3,5(10)-triene-9,17-dione <=> 3-Hydroxy-5,9,17-trioxo-4,5:9,10-disecoandrosta-1(10),2-dien-4-oate. 3,4-Dihydroxy-9,10-secoandrosta-1,3,5(10)-triene-9,17-dione + Oxygen <=> 3-Hydroxy-5,9,17-trioxo-4,5:9,10-disecoandrosta-1(10),2-dien-4-oate (R04597, EC 1.13.11.25). Catalysed by 3,4-dihydroxy-9,10-secoandrosta-1,3,5(10)-triene-9,17-dione 4,5-dioxygenase: AOZ06_42780.
- 3-Hydroxy-5,9,17-trioxo-4,5:9,10-disecoandrosta-1(10),2-dien-4-oate <=> 3-[(3aS,4S,7aS)-7a-Methyl-1,5-dioxo-octahydro-1H-inden-4-yl]propanoate. 3-Hydroxy-5,9,17-trioxo-4,5:9,10-disecoandrosta-1(10),2-dien-4-oate + H2O <=> 3-[(3aS,4S,7aS)-7a-Methyl-1,5-dioxo-octahydro-1H-inden-4-yl]propanoate + (2Z,4Z)-2-Hydroxyhexa-2,4-dienoate (R09883, EC 3.7.1.17). Catalysed by 4,5:9,10-diseco-3-hydroxy-5,9,17-trioxoandrosta-1(10),2-diene-4-oate hydrolase: AOZ06_42785.
- 3-[(3aS,4S,7aS)-7a-Methyl-1,5-dioxo-octahydro-1H-inden-4-yl]propanoate <=> 3-[(3aS,4S,7aS)-7a-Methyl-1,5-dioxo-octahydro-1H-inden-4-yl]propanoyl-CoA. ATP + 3-[(3aS,4S,7aS)-7a-Methyl-1,5-dioxo-octahydro-1H-inden-4-yl]propanoate + CoA <=> AMP + Diphosphate + 3-[(3aS,4S,7aS)-7a-Methyl-1,5-dioxo-octahydro-1H-inden-4-yl]propanoyl-CoA (R10769, EC 6.2.1.41). Catalysed by HIP---CoA ligase: AOZ06_42705.
- Thymine <=> Thymidine. Thymidine + Orthophosphate <=> Thymine + 2-Deoxy-D-ribose 1-phosphate (R01570, EC 2.4.2.4). Catalysed by thymidine phosphorylase: AOZ06_48730.
- dTTP <=> dTMP. dTTP + H2O <=> dTMP + Diphosphate (R11323, EC 3.6.1.-). Catalysed by nucleoside triphosphate pyrophosphatase: AOZ06_48405.
- Thymidine <=> dTMP. dTMP + H2O <=> Thymidine + Orthophosphate (R01569, EC 3.1.3.5). Catalysed by 5'-nucleotidase: AOZ06_18495, AOZ06_39855; 5'-nucleotidase: AOZ06_02980; 5'/3'-nucleotidase: AOZ06_25015.
- 7,8-Diaminononanoate <=> 8-Amino-7-(carboxyamino)nonanoate. 7,8-Diaminononanoate + CO2 <=> 8-Amino-7-(carboxyamino)nonanoate (R12933, EC 6.3.3.3). Catalysed by dethiobiotin synthetase: AOZ06_43535.
- 3-Hydroxypimeloyl-CoA <=> 3-Oxopimeloyl-CoA. 3-Hydroxypimeloyl-CoA + NAD+ <=> 3-Oxopimeloyl-CoA + NADH + H+ (R05305, EC 1.1.1.35). Catalysed by 3-hydroxyacyl-CoA dehydrogenase / enoyl-CoA hydratase / 3-hydroxybutyryl-CoA epimerase: AOZ06_15185.
- 3-Oxopimeloyl-CoA <=> Glutaryl-CoA. 3-Oxopimeloyl-CoA + CoA <=> Glutaryl-CoA + Acetyl-CoA (R05586, EC 2.3.1.16). Catalysed by acetyl-CoA acyltransferase: AOZ06_42525, AOZ06_42685, AOZ06_08790, AOZ06_14785, AOZ06_36575.
